superpathway of pentose and pentitol degradation in an organism or community that the file does not name
Subsystem of metaCyc (sthiele/pyasp), a genome-scale metabolic model of an organism or community that the file does not name. It holds 18 reactions.
The model file names no subsystems; reactions are grouped by the subsystem or pathway that their identifiers have in BiGG, VMH, KEGG or MetaCyc, so a group may be only a fragment of its pathway.

- glycolate: C2H3O3 + NAD+: C21H26N7O14P2 <=> H+: H + NADH: C21H27N7O14P2 + glyoxylate: C2HO3 in the CCO-CYTOSOL. Glycolate:NAD+ oxidoreductase, no gene assigned.
- NAD+: C21H26N7O14P2 + L-arabitol: C5H12O5 <=> H+: H + L-xylulose: C5H10O5 + NADH: C21H27N7O14P2 in the CCO-CYTOSOL. L-Arabitol:NAD+ 4-oxidoreductase (L-xylulose-forming), no gene assigned.
- xylitol: C5H12O5 + NADP+: C21H25N7O17P3 <=> L-xylulose: C5H10O5 + NADPH: C21H26N7O17P3 + H+: H in the CCO-CYTOSOL. Xylitol:NADP+ 4-oxidoreductase (L-xylulose-forming), no gene assigned.
- NADP+: C21H25N7O17P3 + alpha-D-xylose: C5H10O5 <=> H+: H + NADPH: C21H26N7O17P3 + D-xylonolactone: C5H8O5 in the CCO-CYTOSOL. D-xylose:NADP+ 1-oxidoreductase, no gene assigned.
- L-arabinose: C5H10O5 + NADPH: C21H26N7O17P3 <=> L-arabitol: C5H12O5 + NADP+: C21H25N7O17P3 in the CCO-CYTOSOL. L-Arabitol:NADP+ 1-oxidoreductase, no gene assigned.
- alpha-D-xylose: C5H10O5 + NADPH: C21H26N7O17P3 + H+: H <=> xylitol: C5H12O5 + NADP+: C21H25N7O17P3 in the CCO-CYTOSOL. Xylitol:NADP+ oxidoreductase, no gene assigned.
- D-arabinose: C5H10O5 + NADP+: C21H25N7O17P3 <=> D-arabinono-1,4-lactone: C5H8O5 + NADPH: C21H26N7O17P3 + H+: H in the CCO-CYTOSOL. RXN-8776, no gene assigned.
- H2O: H2O + D-arabinono-1,4-lactone: C5H8O5 <=> H+: H + D-arabinonate: C5H9O6 in the CCO-CYTOSOL. D-Arabinono-1,4-lactone lactonohydrolase, no gene assigned.
- D-arabinonate: C5H9O6 <=> H2O: H2O + 2-dehydro-3-deoxy-D-arabinonate: C5H7O5 in the CCO-CYTOSOL. D-Arabinonate hydro-lyase, no gene assigned.
- 2-dehydro-3-deoxy-D-arabinonate: C5H7O5 <=> 2,5-dioxopentanoate: C5H5O4 + H2O: H2O in the CCO-CYTOSOL. 2-dehydro-3-deoxy-D-arabinonate hydro-lyase (2,5-dioxopentanoate-forming), no gene assigned.
- 2,5-dioxopentanoate: C5H5O4 + H2O: H2O + NAD(P)+: <=> 2-oxoglutarate: C5H4O5 + NAD(P)H: HNAD(P)+ + 2 H+: H in the CCO-CYTOSOL. 2,5-dioxopentanoate:NADP+ 5-oxidoreductase, no gene assigned.
- L-arabinose: C5H10O5 + NAD(P)+: <=> L-arabinono-1,4-lactone: C5H8O5 + NAD(P)H: HNAD(P)+ + H+: H in the CCO-CYTOSOL. L-Arabinose:NAD+ 1-oxidoreductase, no gene assigned.
- H2O: H2O + L-arabinono-1,4-lactone: C5H8O5 <=> H+: H + L-arabinonate: C5H9O6 in the CCO-CYTOSOL. L-Arabinono-1,4-lactone lactonohydrolase, no gene assigned.
- L-arabinonate: C5H9O6 <=> H2O: H2O + 2-dehydro-3-deoxy-L-arabinonate: C5H7O5 in the CCO-CYTOSOL. L-arabinonate dehydratase, no gene assigned.
- H2O: H2O + D-xylono-1,4-lactone: C5H8O5 <=> H+: H + D-xylonate: C5H9O6 in the CCO-CYTOSOL. D-xylono-1,4-lactone lactonohydrolase, no gene assigned.
- D-xylonate: C5H9O6 <=> H2O: H2O + 2-dehydro-3-deoxy-D-pentonate: C5H7O5 in the CCO-CYTOSOL. D-xylo-aldonate dehydratase, no gene assigned.
- D-ribitol: C5H12O5 + NAD+: C21H26N7O14P2 <=> D-ribulose: C5H10O5 + NADH: C21H27N7O14P2 + H+: H in the CCO-CYTOSOL. Ribitol:NAD+ 2-oxidoreductase, no gene assigned.
- alpha-D-xylose: C5H10O5 <=> D-xylulose: C5H10O5 in the CCO-CYTOSOL. D-Xylose ketol-isomerase, no gene assigned.